AGORA2 Escherichia coli TW07793: Propanoate metabolism
Organism: Escherichia coli TW07793
12 reactions and 16 genes.

1. S Propane 1 2 diol dehydratase, EC 4.2.1.28
   (S)-propane-1,2-diol -> H2O + Propanal  (cytosol)
   Genes: ECTW07793_RS09950 or ECTW07793_RS09940 or ECTW07793_RS09945

2. Acetoacetyl Coenzyme A:Acetate Coa-Transferase, EC 6.2.1.16
   Acetoacetate + ATP + CoA -> Acetoacetyl-CoA + AMP + Diphosphate  (cytosol)
   Genes: ECTW07793_RS0222235 and unknown gene

3. Methylmalonyl-CoA mutase, EC 5.4.99.2
   Succinyl-CoA <-> (R)-methylmalonyl-CoA(5-)  (cytosol)
   Genes: ECTW07793_RS19600

4. 2-Oxobutanoate formate lyase, EC 2.3.1.54
   2-Oxobutanoate + CoA -> Formate + Propanoyl-CoA  (cytosol)
   Genes: (ECTW07793_RS02505 or ECTW07793_RS09030 or ECTW07793_RS18500) or ECTW07793_RS18500

5. 2-Methylcitrate Synthase, EC 2.3.3.5
   H2O + Oxaloacetate + Propanoyl-CoA -> 2-methylcitrate(3-) + CoA + H+  (cytosol)
   Genes: ECTW07793_RS04630

6. 2-methylcitrate dehydratase, EC 4.2.1.79
   2-methylcitrate(3-) -> (Z)-but-2-ene-1,2,3-tricarboxylate + H2O  (cytosol)
   Genes: ECTW07793_RS04625

7. 2-methylisocitrate dehydratase, EC 4.2.1.99
   (Z)-but-2-ene-1,2,3-tricarboxylate + H2O -> (2S,3R)-3-hydroxybutane-1,2,3-tricarboxylate  (cytosol)

8. methylisocitrate lyase, EC 4.1.3.30
   (2S,3R)-3-hydroxybutane-1,2,3-tricarboxylate <-> Pyruvate + Succinate  (cytosol)
   Genes: ECTW07793_RS04635

9. Phosphate acetyltransferase, EC 2.3.1.8
   phosphate + Propanoyl-CoA -> CoA + Propanoyl phosphate  (cytosol)
   Genes: ECTW07793_RS13650

10. Propionate kinase, EC 2.7.2.1
   ADP + Propanoyl phosphate <-> ATP + Propionate  (cytosol)
   Genes: (ECTW07793_RS13655 or ECTW07793_RS18495) or ECTW07793_RS18495

11. Acetate Coenzyme A Ligase (ADP-Forming), EC 6.2.1.13
   ATP + CoA + Propionate -> ADP + phosphate + Propanoyl-CoA  (cytosol)
   Genes: ECTW07793_RS04620 and ECTW07793_RS08325

12. Acetyl Coenzyme A Synthase (Propionate), EC 6.2.1.17
   ATP + CoA + Propionate -> AMP + Propanoyl-CoA + Diphosphate  (cytosol)
   Genes: ECTW07793_RS04620

Genes: ECTW07793_RS09950, ECTW07793_RS09940, ECTW07793_RS09945, ECTW07793_RS0222235, ECTW07793_RS04620, ECTW07793_RS08325, ECTW07793_RS04625, ECTW07793_RS04635, ECTW07793_RS04630, ECTW07793_RS19600, ECTW07793_RS02505, ECTW07793_RS09030, ECTW07793_RS18500, ECTW07793_RS13655, ECTW07793_RS18495, ECTW07793_RS13650